Cardiolipin Biosynthesis CL(i-12:0/13:0/i-17:0/24:0) (SMP0228240)

Organism: Homo sapiens
Category: Metabolite Pathway / Metabolic

Summary
Cardiolipin (CL) is an important component of the inner mitochondrial membrane where it constitutes about 20% of the total lipid composition. It is essential for the optimal function of numerous enzymes that are involved in mitochondrial energy metabolism (Wikipedia). Cardiolipin biosynthesis occurs mainly in the mitochondria, but there also exists an alternative synthesis route for CDP-diacylglycerol that takes place in the endoplasmic reticulum. This second route may supplement this pathway. All membrane-localized enzymes are coloured dark green in the image. First, dihydroxyacetone phosphate (or glycerone phosphate) from glycolysis is used by the cytosolic enzyme glycerol-3-phosphate dehydrogenase [NAD(+)] to synthesize sn-glycerol 3-phosphate. Second, the mitochondrial outer membrane enzyme glycerol-3-phosphate acyltransferase esterifies an acyl-group to the sn-1 position of sn-glycerol 3-phosphate to form 1-acyl-sn-glycerol 3-phosphate (lysophosphatidic acid or LPA). Third, the enzyme 1-acyl-sn-glycerol-3-phosphate acyltransferase converts LPA into phosphatidic acid (PA or 1,2-diacyl-sn-glycerol 3-phosphate) by esterifying an acyl-group to the sn-2 position of the glycerol backbone. PA is then transferred to the inner mitochondrial membrane to continue cardiolipin synthesis. Fourth, magnesium-dependent phosphatidate cytidylyltransferase catalyzes the conversion of PA into CDP-diacylglycerol. Fifth, CDP-diacylglycerol--glycerol-3-phosphate 3-phosphatidyltransferase synthesizes phosphatidylglycerophosphate (PGP). Sixth, phosphatidylglycerophosphatase and protein-tyrosine phosphatase dephosphorylates PGP to form phosphatidylglycerol (PG). Last, cardiolipin synthase catalyzes the synthesis of cardiolipin by transferring a phosphatidyl group from a second CDP-diacylglycerol to PG. It requires a divalent metal cation cofactor.

Proteins
Glycerol-3-phosphate dehydrogenase [NAD(+)], cytoplasmic (GPD1, P21695); 1-Acyl-sn-glycerol-3-phosphate acyltransferase epsilon (AGPAT5, Q9NUQ2); Phosphatidate cytidylyltransferase 2 (CDS2, O95674); CDP-diacylglycerol--glycerol-3-phosphate 3-phosphatidyltransferase, mitochondrial (PGS1, Q32NB8); Phosphatidylglycerophosphatase and protein-tyrosine phosphatase 1 (PTPMT1, Q8WUK0); Cardiolipin synthase (CRLS1, Q9UJA2); Glycerol-3-phosphate acyltransferase

Genes in the diagram
GPAM

Metabolites
Coenzyme A; Cytidine monophosphate; Cytidine triphosphate; Dihydroxyacetone phosphate; Glycerol 3-phosphate; Hydrogen Ion; Isododecanoyl-CoA; LysoPA(i-12:0/0:0); NAD; NADH; PG(16:0/16:0); Phosphate; Pyrophosphate; Tridecanoyl-CoA; Water

Reactions among these elements
1. Dihydroxyacetone phosphate + NADH => Glycerol 3-phosphate + NAD; catalysed by Glycerol-3-phosphate dehydrogenase [NAD(+)], cytoplasmic (GPD1)
2. Isododecanoyl-CoA + Glycerol 3-phosphate => Coenzyme A + LysoPA(i-12:0/0:0); catalysed by Glycerol-3-phosphate acyltransferase (GPAM)

References
PMID 16678169, PMID 21173190, PMID 22409430, PMID 16460752, PMID 24549054, PMID 7772607, PMID 14702039, PMID 17974005